Path2Models BMID000000140956: Butirosin and neomycin biosynthesis
Organism: Pseudomonas mendocina (strain NK-01)
3 reactions and 10 genes.
The model assigns no subsystems; reactions are grouped by the KEGG pathway of their KEGG reaction, so a group may be only a fragment of its pathway. Arrows are two-way because the pipeline did not curate directions.

reaction | equation | compartment | EC | gene rule | PMID
ATP:D-glucose 6-phosphotransferase | H(+) + beta-D-glucose 6-phosphate(2-) + ADP ⇌ ATP + D-glucopyranose | intracellular | 2.7.1.1, 2.7.1.2 | MDS_3377 | -
FMNH2:NADP+ oxidoreductase | 2 H(+) + flavin mononucleotide + NADPH ⇌ FMNH2 + NADP(+) | intracellular | 1.5.1.-, 1.5.1.29, 1.5.1.38, 1.5.1.39 | MDS_4635 or MetaCyc_GIWS_1383_MONOMER or MetaCyc_GIWS_1594_MONOMER or MetaCyc_GIWS_2796_MONOMER or MetaCyc_GIWS_4453_MONOMER or MetaCyc_GIWS_4707_MONOMER | -
FMNH2:NAD+ oxidoreductase | 2 H(+) + NADH(2-) + flavin mononucleotide ⇌ FMNH2 + NAD(+) | intracellular | 1.5.1.-, 1.5.1.29, 1.5.1.39, 1.5.1.41, 1.5.1.42 | MDS_4635 or MetaCyc_GIWS_1066_MONOMER or MetaCyc_GIWS_1181_MONOMER or MetaCyc_GIWS_3569_MONOMER | -